Transport, Inner Membrane in an organism or community that the file does not name (part 1 of 2)
Subsystem of SRR9220513.asm1 (Gibbons-Lab/2021_microbiome_course_data), a genome-scale metabolic model of an organism or community that the file does not name. It holds 204 reactions and 128 genes.
The model file names no subsystems; reactions are grouped by the subsystem or pathway that their identifiers have in BiGG, VMH, KEGG or MetaCyc, so a group may be only a fragment of its pathway.

reaction | equation | compartment | EC | gene rule | PMID
12DGR120tipp: 1,2 diacylglycerol transport via flipping (periplasm to cytoplasm, n-C12:0) | 1,2-Diacyl-sn-glycerol (didodecanoyl, n-C12:0) [periplasm] => 1,2-Diacyl-sn-glycerol (didodecanoyl, n-C12:0) [cytosol] | several | - | - | -
12DGR140tipp: 1,2 diacylglycerol transport via flipping (periplasm to cytoplasm, n-C14:0) | 1,2-Diacyl-sn-glycerol (ditetradecanoyl, n-C14:0) [periplasm] => 1,2-Diacyl-sn-glycerol (ditetradecanoyl, n-C14:0) [cytosol] | several | - | - | -
12DGR141tipp: 1,2 diacylglycerol transport via flipping (periplasm to cytoplasm, n-C14:1) | 1,2-Diacyl-sn-glycerol (ditetradec-7-enoyl, n-C14:1) [periplasm] => 1,2-Diacyl-sn-glycerol (ditetradec-7-enoyl, n-C14:1) [cytosol] | several | - | - | -
12DGR160tipp: 1,2 diacylglycerol transport via flipping (periplasm to cytoplasm, n-C16:0) | 1,2-Diacyl-sn-glycerol (dihexadecanoyl, n-C16:0) [periplasm] => 1,2-Diacyl-sn-glycerol (dihexadecanoyl, n-C16:0) [cytosol] | several | - | - | -
12DGR161tipp: 1,2 diacylglycerol transport via flipping (periplasm to cytoplasm, n-C16:1) | 1,2-Diacyl-sn-glycerol (dihexadec-9-enoyl, n-C16:1) [periplasm] => 1,2-Diacyl-sn-glycerol (dihexadec-9-enoyl, n-C16:1) [cytosol] | several | - | - | -
12DGR180tipp: 1,2 diacylglycerol transport via flipping (periplasm to cytoplasm, n-C18:0) | 1,2-Diacyl-sn-glycerol (dioctadecanoyl, n-C18:0) [periplasm] => 1,2-Diacyl-sn-glycerol (dioctadecanoyl, n-C18:0) [cytosol] | several | - | - | -
12DGR181tipp: 1,2 diacylglycerol transport via flipping (periplasm to cytoplasm, n-C18:1) | 1,2-Diacyl-sn-glycerol (dioctadec-11-enoyl, n-C18:1) [periplasm] => 1,2-Diacyl-sn-glycerol (dioctadec-11-enoyl, n-C18:1) [cytosol] | several | - | - | -
12PPDRtpp: (R)-Propane-1,2-diol facilitated transport (periplasm) | (R)-Propane-1,2-diol [periplasm] <=> (R)-Propane-1,2-diol [cytosol] | several | - | k141_164_82 | -
12PPDStpp: (S)-Propane-1,2-diol facilitated transport (periplasm) | (S)-Propane-1,2-diol [periplasm] <=> (S)-Propane-1,2-diol [cytosol] | several | - | k141_164_82 | -
25DKGLCNt2rpp: 2 5 diketo D gluconate transport via proton symport  reversible  periplasm | 2,5-diketo-D-gluconate [periplasm] + H+ [periplasm] => 2,5-diketo-D-gluconate [cytosol] + H+ [cytosol] | several | - | - | -
2AGPA141tipp: 2-Acyl-sn-glycero-3-phosphatidate (n-C14:1) transporter via facilitated diffusion (periplasm) | 2-tetradec-7-enoyl-sn-glycerol 3-phosphate [periplasm] => 2-tetradec-7-enoyl-sn-glycerol 3-phosphate [cytosol] | several | - | - | -
2AGPA161tipp: 2-Acyl-sn-glycero-3-phosphatidate (n-C16:1) transporter via facilitated diffusion (periplasm) | 2-hexadec-9-enoyl-sn-glycerol 3-phosphate [periplasm] => 2-hexadec-9-enoyl-sn-glycerol 3-phosphate [cytosol] | several | - | - | -
2AGPE120tipp: 2-Acyl-sn-glycero-3-phosphoethanolamine (n-C12:0) transporter via facilitated diffusion (periplasm) | 2-Acyl-sn-glycero-3-phosphoethanolamine (n-C12:0) [periplasm] => 2-Acyl-sn-glycero-3-phosphoethanolamine (n-C12:0) [cytosol] | several | - | - | -
2AGPE141tipp: 2-Acyl-sn-glycero-3-phosphoethanolamine (n-C14:1) transporter via facilitated diffusion (periplasm) | 2-Acyl-sn-glycero-3-phosphoethanolamine (n-C14:1) [periplasm] => 2-Acyl-sn-glycero-3-phosphoethanolamine (n-C14:1) [cytosol] | several | - | - | -
2AGPE161tipp: 2-Acyl-sn-glycero-3-phosphoethanolamine (n-C16:1) transporter via facilitated diffusion (periplasm) | 2-Acyl-sn-glycero-3-phosphoethanolamine (n-C16:1) [periplasm] => 2-Acyl-sn-glycero-3-phosphoethanolamine (n-C16:1) [cytosol] | several | - | - | -
2AGPG141tipp: 2-Acyl-sn-glycero-3-phosphoglycerol (n-C14:1) transporter via facilitated diffusion (periplasm) | 2-Acyl-sn-glycero-3-phosphoglycerol (n-C14:1) [periplasm] => 2-Acyl-sn-glycero-3-phosphoglycerol (n-C14:1) [cytosol] | several | - | - | -
2AGPG161tipp: 2-Acyl-sn-glycero-3-phosphoglycerol (n-C16:1) transporter via facilitated diffusion (periplasm) | 2-Acyl-sn-glycero-3-phosphoglycerol (n-C16:1) [periplasm] => 2-Acyl-sn-glycero-3-phosphoglycerol (n-C16:1) [cytosol] | several | - | - | -
2DHGLCNkt_tpp: 2 ketogluconate transporter | 2-Dehydro-D-gluconate [periplasm] + H+ [periplasm] => 2-Dehydro-D-gluconate [cytosol] + H+ [cytosol] | several | - | - | -
3_4DHBZ1t_pp: 3,4DHBZ1t LPAREN pp RPAREN | 3,4-Dihydroxybenzoate [periplasm] + H+ [periplasm] => 3,4-Dihydroxybenzoate [cytosol] + H+ [cytosol] | several | - | k141_29_5 | -
4ABZGLUtr: P-aminobenzoyl glutamate:H+ symporter | 4-aminobenzoyl-glutamate [periplasm] + H+ [periplasm] => 4-aminobenzoyl-glutamate [cytosol] + H+ [cytosol] | several | - | k141_118_28 | -
4OXPTNtpp: 4 Oxopentanoate transport via Na symport | 4 Oxopentanoate [periplasm] + Sodium [periplasm] => 4 Oxopentanoate [cytosol] + Sodium [cytosol] | several | - | - | -
ACALDtpp: Acetaldehyde reversible transport (periplasm) | Acetaldehyde [periplasm] <=> Acetaldehyde [cytosol] | several | - | none (spontaneous) | -
ACGAptspp: N-Acetyl-D-glucosamine transport via PEP:Pyr PTS  (periplasm) | N-Acetyl-D-glucosamine [periplasm] + Phosphoenolpyruvate [cytosol] => N-Acetyl-D-glucosamine 6-phosphate [cytosol] + Pyruvate [cytosol] | several | - | (k141_119_54 and k141_91_43) or (k141_119_53 and k141_119_54 and k141_22_5) or (k141_119_53 and k141_119_54 and k141_91_43) or (k141_119_54 and k141_22_5 and k141_50_54) or (k141_119_53 and k141_119_54 and k141_22_5 and k141_50_54) | -
ACMANAptspp: N-acetyl-D-mannosamine transport via PTS  (periplasm) | N-Acetyl-D-mannosamine [periplasm] + Phosphoenolpyruvate [cytosol] => N-Acetyl-D-mannosamine 6-phosphate [cytosol] + Pyruvate [cytosol] | several | - | (k141_119_54 and k141_121_10 and k141_121_9 and k141_125_34) or (k141_119_53 and k141_119_54 and k141_121_10 and k141_121_9 and k141_125_34) | -
ACMUMptspp: N-acetylmuramate transport via PEP:Pyr PTS (periplasm) | N-Acetylmuramate [periplasm] + Phosphoenolpyruvate [cytosol] => N-acetylmuramate 6-phosphate [cytosol] + Pyruvate [cytosol] | several | - | (k141_119_53 and k141_119_54) or (k141_119_53 and k141_119_54 and k141_149_8) or (k141_119_53 and k141_119_54 and k141_149_8 and k141_50_54) | -
ADEt2rpp: Adenine transport via proton symport (reversible) (periplasm) | Adenine [periplasm] + H+ [periplasm] => Adenine [cytosol] + H+ [cytosol] | several | - | k141_152_11 or k141_198_75 | -
ADNt2pp: Adenosine transport in via proton symport (periplasm) | Adenosine [periplasm] + H+ [periplasm] => Adenosine [cytosol] + H+ [cytosol] | several | - | k141_11_32 | -
ALAALAabcpp: D-alanyl-D-alanine (DalaDala) transport via ABC system (periplasm) | D-Alanyl-D-alanine [periplasm] + ATP [cytosol] + H2O [cytosol] => ADP [cytosol] + D-Alanyl-D-alanine [cytosol] + H+ [cytosol] + Phosphate [cytosol] | several | - | k141_166_34 or (k141_166_34 and k141_178_35) or (k141_178_35 and k141_190_42) or (k141_178_34 and k141_178_35 and k141_178_36) or (k141_178_33 and k141_178_34 and k141_178_35 and k141_190_42) or (k141_178_31 and k141_178_33 and k141_178_34 and k141_178_35 and k141_190_42) | -
ALAabcpp: L-alanine transport via ABC system (periplasm) | L-Alanine [periplasm] + ATP [cytosol] + H2O [cytosol] => ADP [cytosol] + L-Alanine [cytosol] + H+ [cytosol] + Phosphate [cytosol] | several | - | k141_130_4 and k141_130_5 and k141_130_6 and k141_130_7 | -
ALAt2pp: L-alanine transport in via proton symport (periplasm) | L-Alanine [periplasm] + H+ [periplasm] => L-Alanine [cytosol] + H+ [cytosol] | several | - | k141_6_16 or k141_72_19 or k141_88_25 | -
ARBTptspp: Arbutin transport via PEP:Pyr PTS (periplasm) | Arbutin [periplasm] + Phosphoenolpyruvate [cytosol] => Arbutin 6-phosphate [cytosol] + Pyruvate [cytosol] | several | - | (k141_119_53 and k141_119_54 and k141_183_16) or (k141_119_53 and k141_119_54 and k141_22_14) or (k141_119_53 and k141_119_54 and k141_50_57) | -
ARGabcpp: L-arginine transport via ABC system (periplasm) | L-Arginine [periplasm] + ATP [cytosol] + H2O [cytosol] => ADP [cytosol] + L-Arginine [cytosol] + H+ [cytosol] + Phosphate [cytosol] | several | 3.6.3.21 | k141_178_25 or k141_72_26 or (k141_119_34 and k141_67_17) or (k141_119_35 and k141_67_16) or (k141_178_23 and k141_178_25) or (k141_72_26 and k141_88_15) or (k141_72_27 and k141_88_17) or (k141_178_23 and k141_178_25 and k141_72_38) | -
ARGORNt7pp: Arginine/ornithine antiporter (periplasm) | L-Arginine [periplasm] + Ornithine [cytosol] <=> L-Arginine [cytosol] + Ornithine [periplasm] | several | - | k141_149_10 | -
ORNabcpp: Ornithine transport via ABC system (periplasm) | ATP [cytosol] + H2O [cytosol] + Ornithine [periplasm] => ADP [cytosol] + H+ [cytosol] + Ornithine [cytosol] + Phosphate [cytosol] | several | 3.6.3.21 | k141_72_26 or (k141_72_26 and k141_88_15) or (k141_72_27 and k141_88_17) or (k141_119_35 and k141_120_14 and k141_178_25 and k141_72_27) | -
ARGt2pp: L lysine transport in via proton symport  periplasm | L-Arginine [periplasm] + H+ [periplasm] => L-Arginine [cytosol] + H+ [cytosol] | several | - | k141_172_7 | -
ASPabcpp: L-aspartate transport via ABC system (periplasm) | L-Aspartate [periplasm] + ATP [cytosol] + H2O [cytosol] => ADP [cytosol] + L-Aspartate [cytosol] + H+ [cytosol] + Phosphate [cytosol] | several | 3.6.3.21 | (k141_119_34 and k141_88_16) or (k141_119_35 and k141_67_16) or (k141_88_16 and k141_88_18) or (k141_88_15 and k141_88_16 and k141_88_18) | -
ASPtpp: L-aspartate uptake via facillitated diffusion | L-Aspartate [periplasm] <=> L-Aspartate [cytosol] | several | - | k141_125_42 | -
ASPt2pp: L-aspartate transport in via proton symport (periplasm) | L-Aspartate [periplasm] + H+ [periplasm] => L-Aspartate [cytosol] + H+ [cytosol] | several | - | k141_9_6 | -
BALAt2pp: Beta-alanine transport in via proton symport (periplasm) | Beta-Alanine [periplasm] + H+ [periplasm] => Beta-Alanine [cytosol] + H+ [cytosol] | several | - | k141_6_16 or k141_72_19 | -
BCT1_syn: Bicarbonate transport via ABC system (periplasm) | ATP [cytosol] + H2O [cytosol] + Bicarbonate [periplasm] => ADP [cytosol] + H+ [cytosol] + Bicarbonate [cytosol] + Phosphate [cytosol] | several | - | k141_31_13 | -
CA2abcpp: Calcium transport via ABC system (periplasm) | ATP [cytosol] + Calcium [periplasm] + H2O [cytosol] => ADP [cytosol] + Calcium [cytosol] + H+ [cytosol] + Phosphate [cytosol] | several | 3.6.3.8 | k141_22_39 or k141_31_135 or k141_36_2 | -
CELBpts: Cellobiose transport via PEPPyr PTS | Cellobiose [extracellular space] + Phosphoenolpyruvate [cytosol] => 6-Phospho-beta-D-glucosyl-(1,4)-D-glucose [cytosol] + Pyruvate [cytosol] | several | - | (k141_119_53 and k141_119_54) or (k141_116_18 and k141_119_53 and k141_119_54) or (k141_119_53 and k141_119_54 and k141_183_16) or (k141_119_53 and k141_36_46 and k141_50_14) or (k141_116_18 and k141_119_53 and k141_119_54 and k141_36_23) or (k141_116_18 and k141_119_53 and k141_119_54 and k141_166_9 and k141_36_22) or (k141_119_53 and k141_119_54 and k141_166_11 and k141_36_22 and k141_36_23) or (k141_119_53 and k141_119_54 and k141_166_9 and k141_31_140 and k141_36_22) | -
CGLYabcpp: L-Cysteinylglycine (Cys-Gly) transport via ABC system (periplasm) | ATP [cytosol] + Cys Gly [periplasm] + H2O [cytosol] => ADP [cytosol] + Cys Gly [cytosol] + H+ [cytosol] + Phosphate [cytosol] | several | - | (k141_178_35 and k141_190_42) or (k141_178_34 and k141_178_35 and k141_178_36) or (k141_178_33 and k141_178_34 and k141_178_35 and k141_190_42) or (k141_178_31 and k141_178_33 and k141_178_34 and k141_178_35 and k141_190_42) | -
CHTBSptspp: Chitobiose transport via PEP:Pyr PTS (periplasm) | N,N'-diacetylchitobiose [periplasm] + Phosphoenolpyruvate [cytosol] => Diacetylchitobiose-6-phosphate [cytosol] + Pyruvate [cytosol] | several | - | k141_119_53 or (k141_119_53 and k141_119_54 and k141_166_11 and k141_36_22 and k141_36_23) | -
CITt4pp: Citrate transport via sodium symport periplasm | Citrate [periplasm] + 2 Sodium [periplasm] => Citrate [cytosol] + 2 Sodium [cytosol] | several | - | k141_116_68 | -
CITt_kt: Citrate proton symport periplasm | Citrate [periplasm] + H+ [periplasm] => Citrate [cytosol] + H+ [cytosol] | several | - | k141_183_36 | -
CMt2ppi: Chloramphenicol transport via diffusion  periplasm to cytosol | Chloramphenicol [periplasm] => Chloramphenicol [cytosol] | several | - | - | -
CO2tpp: CO2 transporter via diffusion (periplasm) | CO2 [periplasm] <=> CO2 [cytosol] | several | - | none (spontaneous) | -
CRNabcpp: L-carnitine transport via ABC system (periplasm) | ATP [cytosol] + L-Carnitine [periplasm] + H2O [cytosol] => ADP [cytosol] + L-Carnitine [cytosol] + H+ [cytosol] + Phosphate [cytosol] | several | - | (k141_164_76 and k141_164_77) or (k141_91_3 and k141_91_4) | -
CRNt2rpp: L-carnitine outward transport (H+ antiport) | L-Carnitine [periplasm] + H+ [periplasm] => L-Carnitine [cytosol] + H+ [cytosol] | several | - | k141_22_8 | -
CTBTabcpp: Crotonobetaine transport via ABC system (periplasm) | ATP [cytosol] + Crotonobetaine [periplasm] + H2O [cytosol] => ADP [cytosol] + Crotonobetaine [cytosol] + H+ [cytosol] + Phosphate [cytosol] | several | - | k141_164_76 and k141_164_77 | -
CTBTt2rpp: Cronobetaine outward transport (H+ antiport) | Crotonobetaine [periplasm] + H+ [periplasm] <=> Crotonobetaine [cytosol] + H+ [cytosol] | several | - | k141_22_8 | -
CUabcpp: Copper transport via ABC system (periplasm) | ATP [cytosol] + Copper [periplasm] + H2O [cytosol] => ADP [cytosol] + Copper [cytosol] + H+ [cytosol] + Phosphate [cytosol] | several | 3.6.3.4 | k141_14_20 or (k141_52_17 and k141_52_18) | -
CYTDt2pp: Cytidine transport in via proton symport (periplasm) | Cytidine [periplasm] + H+ [periplasm] => Cytidine [cytosol] + H+ [cytosol] | several | - | k141_11_32 | -
DADNt2pp: Deoxyadenosine transport in via proton symport (periplasm) | Deoxyadenosine [periplasm] + H+ [periplasm] => Deoxyadenosine [cytosol] + H+ [cytosol] | several | - | k141_11_32 | -
DALAabcpp: D-alanine transport via ABC peptide transporter | D-Alanine [periplasm] + ATP [cytosol] + H2O [cytosol] => ADP [cytosol] + D-Alanine [cytosol] + H+ [cytosol] + Phosphate [cytosol] | several | - | k141_130_3 and k141_130_4 and k141_130_6 and k141_130_7 | -
DALAt2pp: D-alanine transport in via proton symport (periplasm) | D-Alanine [periplasm] + H+ [periplasm] => D-Alanine [cytosol] + H+ [cytosol] | several | - | k141_6_16 or k141_72_19 | -
DCYTt2pp: Deoxycytidine transport in via proton symport (periplasm) | Deoxycytidine [periplasm] + H+ [periplasm] => Deoxycytidine [cytosol] + H+ [cytosol] | several | - | k141_11_32 | -
DSERt2pp: D-serine transport in via proton symport (periplasm) | H+ [periplasm] + D-Serine [periplasm] => H+ [cytosol] + D-Serine [cytosol] | several | - | k141_6_16 or k141_72_19 | -
DURIt2pp: Deoxyuridine transport in via proton symport (periplasm) | Deoxyuridine [periplasm] + H+ [periplasm] => Deoxyuridine [cytosol] + H+ [cytosol] | several | - | k141_11_32 | -
ETHAt2pp: Ethanolamine transport in via proton symport | Ethanolamine [periplasm] + H+ [periplasm] => Ethanolamine [cytosol] + H+ [cytosol] | several | - | k141_172_7 | -
ETOHtrpp: Ethanol reversible transport via diffusion (periplasm) | Ethanol [periplasm] <=> Ethanol [cytosol] | several | - | none (spontaneous) | -
FACOAL40t2pp: Fatty-acid--CoA ligase (butanoate transport via vectoral Co-A coupling) | ATP [cytosol] + Butyrate (n-C4:0) [periplasm] + CoA [cytosol] + H+ [periplasm] => AMP [cytosol] + Butanoyl-CoA [cytosol] + H+ [cytosol] + Diphosphate [cytosol] | several | - | k141_125_54 | -
FACOAL50It2pp: Fatty-acid--CoA ligase (isovalerate transport via vectoral Co-A coupling) | 3-Methylbutanoic acid [periplasm] + ATP [cytosol] + CoA [cytosol] + H+ [periplasm] => AMP [cytosol] + H+ [cytosol] + Isovaleryl-CoA [cytosol] + Diphosphate [cytosol] | several | - | k141_125_54 | -
FALDtpp: Formaldehyde transport via diffusion (periplasm) | Formaldehyde [periplasm] <=> Formaldehyde [cytosol] | several | - | none (spontaneous) | -
FE2Gabcpp: Iron (II) transport via ABC system (GTP) (periplasm) | Fe2+ [periplasm] + GTP [cytosol] + H2O [cytosol] => Fe2+ [cytosol] + GDP [cytosol] + H+ [cytosol] + Phosphate [cytosol] | several | - | k141_164_73 | -
FE3Gabcpp: Iron (III) transport via ABC system (GTP) (periplasm) | Iron (Fe3+) [periplasm] + GTP [cytosol] + H2O [cytosol] => Iron (Fe3+) [cytosol] + GDP [cytosol] + H+ [cytosol] + Phosphate [cytosol] | several | - | k141_164_73 | -
FEENTER2tpp: Enterochelin transport2 via ABC system periplasm | ATP [cytosol] + Enterochelin [cytosol] + H2O [cytosol] => ADP [cytosol] + Enterochelin [periplasm] + H+ [cytosol] + Phosphate [cytosol] | several | - | k141_50_47 | -
FRUpts2pp: Fructose transport via PEP:Pyr PTS (f6p generating) (periplasm) | D-Fructose [periplasm] + Phosphoenolpyruvate [cytosol] => D-Fructose 6-phosphate [cytosol] + Pyruvate [cytosol] | several | - | (k141_119_54 and k141_121_10 and k141_121_9 and k141_125_34) or (k141_119_53 and k141_119_54 and k141_121_10 and k141_121_9 and k141_125_34) | -
FRUptspp: D-fructose transport via PEP:Pyr PTS (periplasm) | D-Fructose [periplasm] + Phosphoenolpyruvate [cytosol] => D-Fructose 1-phosphate [cytosol] + Pyruvate [cytosol] | several | - | (k141_119_53 and k141_154_15) or (k141_119_54 and k141_154_15) or (k141_119_53 and k141_119_54 and k141_154_15) | -
FUMt1pp: Fumarate transport via diffusion in (periplasm) | Fumarate [periplasm] <=> Fumarate [cytosol] | several | - | k141_125_42 | -
G3PCabcpp: Sn-glycerol-3-phosphocholine transport via ABC system (periplasm) | ATP [cytosol] + Sn-Glycero-3-phosphocholine [periplasm] + H2O [cytosol] => ADP [cytosol] + Sn-Glycero-3-phosphocholine [cytosol] + H+ [cytosol] + Phosphate [cytosol] | several | - | (k141_171_1 and k141_31_20) or (k141_171_1 and k141_31_20 and k141_31_21) | -
G3PEabcpp: Sn-glycerol-3-phosphoethanolamine transport via ABC system (periplasm) | ATP [cytosol] + Sn-Glycero-3-phosphoethanolamine [periplasm] + H2O [cytosol] => ADP [cytosol] + Sn-Glycero-3-phosphoethanolamine [cytosol] + H+ [cytosol] + Phosphate [cytosol] | several | - | (k141_171_1 and k141_31_20) or (k141_171_1 and k141_31_20 and k141_31_21) | -
G3PGabcpp: Sn-glycerol-3-phosphoglycerol transport via ABC system (periplasm) | ATP [cytosol] + Glycerophosphoglycerol [periplasm] + H2O [cytosol] => ADP [cytosol] + Glycerophosphoglycerol [cytosol] + H+ [cytosol] + Phosphate [cytosol] | several | - | (k141_171_1 and k141_31_20) or (k141_171_1 and k141_31_20 and k141_31_21) | -
G3PIabcpp: Sn-glycerol-3-phosphoethanolamine transport via ABC system (periplasm) | ATP [cytosol] + Sn-Glycero-3-phospho-1-inositol [periplasm] + H2O [cytosol] => ADP [cytosol] + Sn-Glycero-3-phospho-1-inositol [cytosol] + H+ [cytosol] + Phosphate [cytosol] | several | - | (k141_171_1 and k141_31_20) or (k141_171_1 and k141_31_20 and k141_31_21) | -
G3PSabcpp: Sn-glycerol-3-phosphoserine transport via ABC system (periplasm) | ATP [cytosol] + Glycerophosphoserine [periplasm] + H2O [cytosol] => ADP [cytosol] + Glycerophosphoserine [cytosol] + H+ [cytosol] + Phosphate [cytosol] | several | - | (k141_171_1 and k141_31_20) or (k141_171_1 and k141_31_20 and k141_31_21) | -
GALCTNt2pp: D-galactonate transport via proton symport (periplasm) | D-Galactonate [periplasm] + H+ [periplasm] => D-Galactonate [cytosol] + H+ [cytosol] | several | - | k141_11_12 | -
GALCTt2rpp: D-galactarte transport via proton symport, reversible (periplasm) | D-Galactarate [periplasm] + H+ [periplasm] => D-Galactarate [cytosol] + H+ [cytosol] | several | - | k141_11_12 | -
GALabcpp: D-galactose transport via ABC system (periplasm) | ATP [cytosol] + D-Galactose [periplasm] + H2O [cytosol] => ADP [cytosol] + D-Galactose [cytosol] + H+ [cytosol] + Phosphate [cytosol] | several | 3.6.3.17 | k141_46_19 | -
GAMptspp: D-glucosamine transport via PEP:Pyr PTS (periplasm) | D-Glucosamine [periplasm] + Phosphoenolpyruvate [cytosol] => D-Glucosamine 6-phosphate [cytosol] + Pyruvate [cytosol] | several | - | (k141_119_54 and k141_121_10 and k141_121_9 and k141_125_34) or (k141_119_53 and k141_119_54 and k141_121_10 and k141_121_9 and k141_125_34) | -
GLCRt2rpp: D-glucarate transport via proton symport, reversible (periplasm) | D-Glucarate [periplasm] + H+ [periplasm] => D-Glucarate [cytosol] + H+ [cytosol] | several | - | k141_11_12 | -
GLCURt2rpp: D-glucuronate transport via proton symport, reversible (periplasm) | D-Glucuronate [periplasm] + H+ [periplasm] => D-Glucuronate [cytosol] + H+ [cytosol] | several | - | k141_11_12 | -
GLCabcpp: D-glucose transport via ABC system (periplasm) | ATP [cytosol] + D-Glucose [periplasm] + H2O [cytosol] => ADP [cytosol] + D-Glucose [cytosol] + H+ [cytosol] + Phosphate [cytosol] | several | 3.6.3.17 | k141_46_19 or (k141_171_1 and k141_31_20) | -
GLCptspp: D-glucose transport via PEP:Pyr PTS (periplasm) | D-Glucose [periplasm] + Phosphoenolpyruvate [cytosol] => D-Glucose 6-phosphate [cytosol] + Pyruvate [cytosol] | several | - | (k141_119_53 and k141_119_54) or (k141_119_54 and k141_50_54) or (k141_119_53 and k141_119_54 and k141_146_49) or (k141_119_53 and k141_119_54 and k141_22_5) or (k141_119_54 and k141_22_5 and k141_50_54) or (k141_119_53 and k141_119_54 and k141_146_49 and k141_50_54) or (k141_119_53 and k141_119_54 and k141_22_5 and k141_50_54) or (k141_119_54 and k141_121_10 and k141_121_9 and k141_125_34) or (k141_119_53 and k141_119_54 and k141_121_10 and k141_121_9 and k141_125_34) | -
GLNabcpp: L-glutamine transport via ABC system (periplasm) | ATP [cytosol] + L-Glutamine [periplasm] + H2O [cytosol] => ADP [cytosol] + L-Glutamine [cytosol] + H+ [cytosol] + Phosphate [cytosol] | several | 3.6.3.21 | (k141_119_34 and k141_67_17) or (k141_119_34 and k141_67_17 and k141_72_27) or (k141_120_14 and k141_67_17 and k141_72_27) or (k141_120_14 and k141_72_27 and k141_88_17) | -
GLUABUTt7pp: 4-aminobutyrate/glutamate antiport (periplasm) | 4-Aminobutanoate [cytosol] + L-Glutamate [periplasm] <=> 4-Aminobutanoate [periplasm] + L-Glutamate [cytosol] | several | - | - | -
GLUabcpp: L-glutamate transport via ABC system (periplasm) | ATP [cytosol] + L-Glutamate [periplasm] + H2O [cytosol] => ADP [cytosol] + L-Glutamate [cytosol] + H+ [cytosol] + Phosphate [cytosol] | several | 3.6.3.21 | (k141_119_34 and k141_88_16) or (k141_119_35 and k141_67_16) or (k141_88_16 and k141_88_18) or (k141_88_15 and k141_88_16 and k141_88_18) | -
GLUt2rpp: L-glutamate transport via proton symport, reversible (periplasm) | L-Glutamate [periplasm] + H+ [periplasm] => L-Glutamate [cytosol] + H+ [cytosol] | several | - | k141_88_17 or k141_9_6 | -
GLUt4pp: Na+/glutamate symport (periplasm) | L-Glutamate [periplasm] + Sodium [periplasm] => L-Glutamate [cytosol] + Sodium [cytosol] | several | - | k141_88_17 | -
GLYALDtpp: Glyceraldehyde facilitated diffusion (periplasm) | D-Glyceraldehyde [periplasm] <=> D-Glyceraldehyde [cytosol] | several | - | k141_91_76 | -
GLYC2Pabcpp: Sn-Glycerol 2-phosphate transport via ABC system (periplasm) | ATP [cytosol] + Glycerol 2-phosphate [periplasm] + H2O [cytosol] => ADP [cytosol] + Glycerol 2-phosphate [cytosol] + H+ [cytosol] + Phosphate [cytosol] | several | - | k141_171_1 and k141_31_20 | -
GLYC3Pabcpp: Sn-Glycerol 3-phosphate transport via ABC system (periplasm) | ATP [cytosol] + Glycerol 3-phosphate [periplasm] + H2O [cytosol] => ADP [cytosol] + Glycerol 3-phosphate [cytosol] + H+ [cytosol] + Phosphate [cytosol] | several | 3.6.3.20 | (k141_171_1 and k141_31_20) or (k141_171_1 and k141_31_20 and k141_31_21) | -
GLYCAt2rpp: D-glycerate transport via proton symport, reversible (periplasm) | (R)-Glycerate [periplasm] + H+ [periplasm] => (R)-Glycerate [cytosol] + H+ [cytosol] | several | - | k141_11_12 | -
GLYCtpp: Glycerol transport via channel (periplasm) | Glycerol [cytosol] <=> Glycerol [periplasm] | several | - | k141_91_76 (can also be spontaneous) | -
GUAt2pp: Guanine transport in via proton symport (periplasm) | Guanine [periplasm] + H+ [periplasm] => Guanine [cytosol] + H+ [cytosol] | several | - | k141_152_11 or k141_198_75 | -
GUAtpp: Guanine transport via diffusion (periplasm) | Guanine [periplasm] <=> Guanine [cytosol] | several | - | k141_152_11 or k141_198_75 | -
H2CO3_NAt_syn: Bicarbonate transport (Na/HCO3 cotransport periplasme) | Bicarbonate [periplasm] + Sodium [periplasm] => Bicarbonate [cytosol] + Sodium [cytosol] | several | - | k141_125_42 | -
H2Otpp: H2O transport via diffusion (periplasm) | H2O [periplasm] <=> H2O [cytosol] | several | - | k141_164_82 (can also be spontaneous) | -
HG2tppi: Mercury  Hg2  transport via diffusion  periplasm to cytoplasm | Mercury charged 2 [periplasm] => Mercury charged 2 [cytosol] | several | - | - | -
HISabcpp: L-histidine transport via ABC system (periplasm) | ATP [cytosol] + H2O [cytosol] + L-Histidine [periplasm] => ADP [cytosol] + H+ [cytosol] + L-Histidine [cytosol] + Phosphate [cytosol] | several | 3.6.3.21 | k141_72_26 or (k141_119_35 and k141_67_16) or (k141_72_26 and k141_88_15) or (k141_130_4 and k141_130_5 and k141_130_6 and k141_130_7) | -
HISt2rpp: L-histidine reversible transport via proton symport (periplasm) | H+ [periplasm] + L-Histidine [periplasm] => H+ [cytosol] + L-Histidine [cytosol] | several | - | k141_6_16 or k141_72_19 | -
HXANt2pp: Hypoxanthine transport in via proton symport (periplasm) | H+ [periplasm] + Hypoxanthine [periplasm] => H+ [cytosol] + Hypoxanthine [cytosol] | several | - | k141_152_11 | -
HYXNtpp: Hypoxanthine transport (periplasm) | Hypoxanthine [periplasm] <=> Hypoxanthine [cytosol] | several | - | k141_152_11 | -
ICITt_kt: Isocitrate transport in via proton symport | H+ [periplasm] + Isocitrate [periplasm] => H+ [cytosol] + Isocitrate [cytosol] | several | - | k141_183_36 | -
INSt2pp: Inosine transport in via proton symport (periplasm) | H+ [periplasm] + Inosine [periplasm] => H+ [cytosol] + Inosine [cytosol] | several | - | k141_11_32 | -
LALALGLUtpp: L-alanyl-L-glutamate transport in via proton symport (periplasm) | L-alanine-L-glutamate [periplasm] + H+ [periplasm] => L-alanine-L-glutamate [cytosol] + H+ [cytosol] | several | - | k141_88_25 | -
LCTSt3ipp: Lactose transport via proton aniport (periplasm) | H+ [periplasm] + Lactose [cytosol] => H+ [cytosol] + Lactose [periplasm] | several | - | k141_22_9 or k141_6_7 | -